One subsystem of SRR9222043.asm1 (Gibbons-Lab/2021_microbiome_course_data), a genome-scale metabolic model of an organism or community that the file does not name: 3 reactions and 4 genes.
The model file names no subsystems; reactions are grouped by the subsystem or pathway that their identifiers have in BiGG, VMH, KEGG or MetaCyc, so a group may be only a fragment of its pathway.

1. Aldose reductase (methylglyoxal), EC 1.1.1.-
   H+ + Methylglyoxal + NADPH → Acetol cytosol + NADP+  (cytosol)
   Genes: k141_12_19 or k141_141_40 or k141_166_107 or k141_8_19
   Rhea 27986, 27987; KEGG R02528; MetaNetX MNXR95788

2. D-Lactaldehyde:NAD+ 1-oxidoreductase, EC 1.1.1.78, 1.1.1.79
   H+ + Methylglyoxal + NADH → D-Lactaldehyde + NAD+  (cytosol)
   Genes: k141_12_19 or k141_166_107
   Rhea 24528, 24529; KEGG R02527; MetaNetX MNXR101008

3. Lacaldehyde reductase (R-propane-1,2-diol forming), EC 1.1.1.77
   H+ + D-Lactaldehyde + NADH ⇌ (R)-Propane-1,2-diol + NAD+  (cytosol)
   Genes: k141_12_19
   Rhea 23872, 23873; KEGG R03080; MetaNetX MNXR95713

Genes: k141_12_19, k141_141_40, k141_166_107, k141_8_19

Subsystem: Methylglyoxal Metabolism